Cardiolipin Biosynthesis CL(i-14:0/15:0/22:0/22:0) (PW234825)

Organism: Homo sapiens
Category: Metabolic

Summary:
Cardiolipin (CL) is an important component of the inner mitochondrial membrane where it constitutes about 20% of the total lipid composition. It is essential for the optimal function of numerous enzymes that are involved in mitochondrial energy metabolism (Wikipedia). Cardiolipin biosynthesis occurs mainly in the mitochondria, but there also exists an alternative synthesis route for CDP-diacylglycerol that takes place in the endoplasmic reticulum. This second route may supplement this pathway. All membrane-localized enzymes are coloured dark green in the image. First, dihydroxyacetone phosphate (or glycerone phosphate) from glycolysis is used by the cytosolic enzyme glycerol-3-phosphate dehydrogenase [NAD(+)] to synthesize sn-glycerol 3-phosphate. Second, the mitochondrial outer membrane enzyme glycerol-3-phosphate acyltransferase esterifies an acyl-group to the sn-1 position of sn-glycerol 3-phosphate to form 1-acyl-sn-glycerol 3-phosphate (lysophosphatidic acid or LPA). Third, the enzyme 1-acyl-sn-glycerol-3-phosphate acyltransferase converts LPA into phosphatidic acid (PA or 1,2-diacyl-sn-glycerol 3-phosphate) by esterifying an acyl-group to the sn-2 position of the glycerol backbone. PA is then transferred to the inner mitochondrial membrane to continue cardiolipin synthesis. Fourth, magnesium-dependent phosphatidate cytidylyltransferase catalyzes the conversion of PA into CDP-diacylglycerol. Fifth, CDP-diacylglycerol--glycerol-3-phosphate 3-phosphatidyltransferase synthesizes phosphatidylglycerophosphate (PGP). Sixth, phosphatidylglycerophosphatase and protein-tyrosine phosphatase dephosphorylates PGP to form phosphatidylglycerol (PG). Last, cardiolipin synthase catalyzes the synthesis of cardiolipin by transferring a phosphatidyl group from a second CDP-diacylglycerol to PG. It requires a divalent metal cation cofactor.

Proteins:
Glycerol-3-phosphate dehydrogenase [NAD(+)], cytoplasmic (GPD1, P21695); 1-Acyl-sn-glycerol-3-phosphate acyltransferase epsilon (AGPAT5, Q9NUQ2); Phosphatidate cytidylyltransferase 2 (CDS2, O95674); CDP-diacylglycerol--glycerol-3-phosphate 3-phosphatidyltransferase, mitochondrial (PGS1, Q32NB8); Phosphatidylglycerophosphatase and protein-tyrosine phosphatase 1 (PTPMT1, Q8WUK0); Cardiolipin synthase (CRLS1, Q9UJA2); Glycerol-3-phosphate acyltransferase

Genes in the diagram:
GPAM

Metabolites:
CDP-DG(22:0/22:0); Coenzyme A; Cytidine monophosphate; Cytidine triphosphate; Dihydroxyacetone phosphate; Glycerol 3-phosphate; Hydrogen Ion; Isotetradecanoyl-CoA; LysoPA(i-14:0/0:0); NAD; NADH; Pentadecanoyl-CoA; PG(16:0/16:0); Phosphate; Pyrophosphate; Water

Reactions among these elements:
1. Dihydroxyacetone phosphate + NADH => Glycerol 3-phosphate + NAD; enzyme: Glycerol-3-phosphate dehydrogenase [NAD(+)], cytoplasmic (GPD1)
2. Isotetradecanoyl-CoA + Glycerol 3-phosphate => Coenzyme A + LysoPA(i-14:0/0:0); enzyme: Glycerol-3-phosphate acyltransferase (GPAM)

References:
PMID 16678169, PMID 21173190, PMID 22409430, PMID 18238778